SRR22360834_bin.7 (ParkinsonLab/Chicken_microbiome): guanosine deoxyribonucleotides de novo biosynthesis II
Organism: an organism or community that the file does not name
4 reactions and 2 genes.

1. Anaerobic Adenosine desoxribonucleotide-triphosphate reductase, EC 1.1.98.6
   ATP + H+ + Formate -> H2O + dATP + CO2  (cytosol)
   Genes: k141_22902_2707_542 or k141_29901_1882_29

2. Anaerobic Cytosine desoxribonucleotide-triphosphate reductase, EC 1.1.98.6
   H+ + CTP + Formate -> H2O + CO2 + dCTP  (cytosol)
   Genes: k141_22902_2707_542 or k141_29901_1882_29

3. Anaerobic Guanine desoxribonucleotide-triphosphate reductase, EC 1.1.98.6
   H+ + GTP + Formate -> H2O + dGTP + CO2  (cytosol)
   Genes: k141_22902_2707_542 or k141_29901_1882_29

4. Anaerobic Uridine desoxribonucleotide-triphosphate reductase, EC 1.1.98.6
   H+ + UTP + Formate -> H2O + CO2 + dUTP  (cytosol)
   Genes: k141_22902_2707_542 or k141_29901_1882_29